Transport, extracellular in Limosilactobacillus reuteri
Subsystem of Lreu_lpuph (Lactobacillus_reuteri_MM41A_GEM), a genome-scale metabolic model of Limosilactobacillus reuteri. It holds 40 reactions and 23 genes.
The model file names no subsystems; reactions are grouped by the subsystem or pathway that their identifiers have in BiGG, VMH, KEGG or MetaCyc, so a group may be only a fragment of its pathway.

1. 2 Methylbutanal transport  extracellular
   2 methylbutyraldehyde [cytosol] <=> 2 methylbutyraldehyde [extracellular space]

2. 4 aminobutyrate reversible transport in via proton symport
   4-Aminobutanoate [extracellular space] + H+ [extracellular space] <=> 4-Aminobutanoate [cytosol] + H+ [cytosol]

3. Acetaldehyde reversible transport
   Acetaldehyde [extracellular space] <=> Acetaldehyde [cytosol]

4. N-acetyl-D-mannosamine transport via PTS
   N-Acetyl-D-mannosamine [extracellular space] + Phosphoenolpyruvate [cytosol] => N-Acetyl-D-mannosamine 6-phosphate [cytosol] + Pyruvate [cytosol]

5. Pyruvate transport in via proton symport
   H+ [extracellular space] + Pyruvate [extracellular space] <=> H+ [cytosol] + Pyruvate [cytosol]

6. Acetate reversible transport via proton symport
   Acetate [extracellular space] + H+ [extracellular space] <=> Acetate [cytosol] + H+ [cytosol]

7. adenine transport via proton symport reversible
   Adenine [default] + H+ [extracellular space] <=> Adenine [cytosol] + H+ [cytosol]
   Genes: ECQ_RS0110530

8. 2 oxoglutarate reversible transport via symport
   2-Oxoglutarate [extracellular space] + H+ [extracellular space] <=> 2-Oxoglutarate [cytosol] + H+ [cytosol]

9. L alanine reversible transport via proton symport
   L-Alanine [extracellular space] + H+ [extracellular space] <=> L-Alanine [cytosol] + H+ [cytosol]
   Genes: ECQ_RS0107490 or LLMG_RS01930_missing

10. L arabinoase extracellular transport
   L-Arabinose [default] <=> L-Arabinose [cytosol]
   Genes: ECQ_RS0110075

11. L-arginine transport in via proton symport
   L-Arginine [extracellular space] + H+ [extracellular space] => L-Arginine [cytosol] + H+ [cytosol]
   Genes: ECQ_RS0108080

12. Citrate reversible transport via symport
   Citrate [extracellular space] + H+ [extracellular space] => Citrate [cytosol] + H+ [cytosol] Closed in the default model.

13. CO2 transporter via diffusion
   CO2 [extracellular space] <=> CO2 [cytosol]

14. cytosine transport inout via proton symporter
   Cytosine [default] + H+ [extracellular space] <=> Cytosine [cytosol] + H+ [cytosol]
   Genes: ECQ_RS0110530

15. L cysteine reversible transport via proton symport
   L-Cysteine [extracellular space] + H+ [extracellular space] => L-Cysteine [cytosol] + H+ [cytosol]

16. Cobalt transport via ABC system
   ATP [cytosol] + Co2+ [extracellular space] + H2O [cytosol] => ADP [cytosol] + Co2+ [cytosol] + H+ [cytosol] + Phosphate [cytosol]
   Genes: LAR_RS09065_missing or LAR_RS09055_missing or ECQ_RS0102525 or ECQ_RS0102520 or LAR_RS09060_missing or ECQ_RS0102515

17. Ethanol reversible transport
   Ethanol [extracellular space] <=> Ethanol [cytosol]

18. L fucose transport via proton symport
   L-Fucose [default] + H+ [extracellular space] <=> L-Fucose [default] + H+ [cytosol]
   Genes: ECQ_RS0107825

19. Glycoaldehydye reversible transport
   Glycolaldehyde [extracellular space] <=> Glycolaldehyde [cytosol]

20. Glycerol transport via channel
   Glycerol [extracellular space] => Glycerol [cytosol]
   Genes: LLMG_RS04450_missing or ECQ_RS0106920 or LLMG_RS11665_missing

21. Glycine reversible transport via proton symport
   Glycine [extracellular space] + H+ [extracellular space] <=> Glycine [cytosol] + H+ [cytosol]
   Genes: ECQ_RS0107490 or LLMG_RS01930_missing

22. Guanine reversible transport via proton symport
   Guanine [extracellular space] + H+ [extracellular space] => Guanine [cytosol] + H+ [cytosol]
   Genes: ECQ_RS0110530 or ECQ_RS0107670

23. H2O transport via diffusion
   H2O [extracellular space] <=> H2O [cytosol]

24. Hypoxanthine reversible transport via proton symport
   H+ [extracellular space] + Hypoxanthine [extracellular space] => H+ [cytosol] + Hypoxanthine [cytosol]
   Genes: ECQ_RS0107670

25. lactose transport in/out via proton symport
   H+ [extracellular space] + Lactose [extracellular space] <=> H+ [cytosol] + Lactose [cytosol]
   Genes: ECQ_RS0107165 or ECQ_RS0107000

26. L lysine reversible transport via proton symport
   H+ [extracellular space] + L-Lysine [extracellular space] <=> H+ [cytosol] + L-Lysine [cytosol]
   Genes: ECQ_RS0102815 or LLMG_RS01980_missing

27. L lactate reversible transport via proton symport
   H+ [extracellular space] + L-Lactate [extracellular space] <=> H+ [cytosol] + L-Lactate [cytosol]

28. maltose transport in via proton symport
   H+ [extracellular space] + Maltose [default] => H+ [cytosol] + Maltose [cytosol]
   Genes: ECQ_RS0106605

29. melibiose transport in via symport
   H+ [extracellular space] + Melibiose [default] => H+ [cytosol] + Melibiose [default]
   Genes: ECQ_RS0107000

30. L methionine reversible transport via proton symport
   H+ [extracellular space] + L-Methionine [extracellular space] => H+ [cytosol] + L-Methionine [cytosol]

31. Nicotinic acid transport
   Nicotinate [extracellular space] => Nicotinate [cytosol]

32. Ammonia reversible transport
   Ammonium [extracellular space] <=> Ammonium [cytosol]
   Genes: ECQ_RS0102025

33. NMN permease
   NMN [extracellular space] => NMN [cytosol]
   Genes: LLMG_RS08645_missing

34. O2 transport  diffusion
   O2 [extracellular space] => O2 [cytosol] Closed in the default model.

35. Orotic acid transport inout via proton symporter
   H+ [extracellular space] + Orotate [extracellular space] <=> H+ [cytosol] + Orotate [cytosol]

36. Phenylacetaldehyde transport  extracellular
   Phenylacetaldehyde [cytosol] <=> Phenylacetaldehyde [extracellular space]

37. Pantothenate reversible transport via proton symport
   H+ [extracellular space] + (R)-Pantothenate [extracellular space] <=> H+ [cytosol] + (R)-Pantothenate [cytosol]

38. Ribose transport in via proton symporter
   H+ [extracellular space] + D-Ribose [extracellular space] => H+ [cytosol] + D-Ribose [cytosol]

39. Succinate transport via proton symport
   H+ [extracellular space] + Succinate [extracellular space] <=> H+ [cytosol] + Succinate [cytosol]

40. trehalose transport in/out via proton symport
   H+ [extracellular space] + Trehalose [extracellular space] <=> H+ [cytosol] + Trehalose [cytosol]
   Genes: ECQ_RS0106605

Genes: ECQ_RS0110530, ECQ_RS0107490, LLMG_RS01930_missing, ECQ_RS0110075, ECQ_RS0108080, LAR_RS09065_missing, LAR_RS09055_missing, ECQ_RS0102525, ECQ_RS0102520, LAR_RS09060_missing, ECQ_RS0102515, ECQ_RS0107825, LLMG_RS04450_missing, ECQ_RS0106920, LLMG_RS11665_missing, ECQ_RS0107670, ECQ_RS0107165, ECQ_RS0107000, ECQ_RS0102815, LLMG_RS01980_missing, ECQ_RS0106605, ECQ_RS0102025, LLMG_RS08645_missing